Escherichia_coli_str_K_12_substr_MG1655.mat&Lactobacillus_plantarum_JDM1.mat (Aruldoss-Immanuel/Community_model): Fatty acid oxidation
Organism: Escherichia coli
14 reactions and 13 genes.

reaction | equation | compartment | EC | gene rule | PMID
acetyl-CoA C-acyltransferase (butanoyl-CoA) (r) | Acetyl-CoA + Butanoyl-CoA ⇌ 3-Oxohexanoyl-CoA + CoA | c org1 | - | 511145.12.peg.2313_org1 or 511145.12.peg.2438_org1 or 511145.12.peg.2438_org1 or 511145.12.peg.2942_org1 or 511145.12.peg.3959_org1 or 511145.12.peg.3959_org1 | -
acetyl-CoA C-acyltransferase (hexanoyl-CoA) (r) | Acetyl-CoA + Hexanoyl-CoA (n-C6:0CoA) ⇌ 3-Oxooctanoyl-CoA + CoA | c org1 | - | 511145.12.peg.2438_org1 or 511145.12.peg.3959_org1 | -
acetyl-CoA C-acyltransferase (octanoyl-CoA) (r) | Acetyl-CoA + Octanoyl-CoA (n-C8:0CoA) ⇌ 3-Oxodecanoyl-CoA + CoA | c org1 | - | 511145.12.peg.2438_org1 or 511145.12.peg.3959_org1 | -
acetyl-CoA C-acyltransferase (decanoyl-CoA) (r) | Acetyl-CoA + Decanoyl-CoA (n-C10:0CoA) ⇌ 3-Oxododecanoyl-CoA + CoA | c org1 | - | 511145.12.peg.2438_org1 or 511145.12.peg.3959_org1 | -
acetyl-CoA C-acyltransferase (dodecanoyl-CoA) (r) | Acetyl-CoA + Dodecanoyl-CoA (n-C12:0CoA) ⇌ 3-Oxotetradecanoyl-CoA + CoA | c org1 | - | 511145.12.peg.2438_org1 or 511145.12.peg.3959_org1 | -
acetyl-CoA C-acyltransferase (tetradecanoyl-CoA) (r) | Acetyl-CoA + Tetradecanoyl-CoA (n-C14:0CoA) ⇌ 3-oxopalmitoyl-CoA(4-) + CoA | c org1 | - | 511145.12.peg.2438_org1 or 511145.12.peg.3959_org1 | -
Acetyl Coenzyme A Carboxylase | Acetyl-CoA + ATP + Bicarbonate → ADP + H+ + Malonyl-CoA + phosphate | c org1 | - | 511145.12.peg.794_org1 | -
Malonyl Coenzyme A-Acp Transacylase | acyl carrier protein + Malonyl-CoA ⇌ CoA + Malonyl-[acyl-carrier protein] | c org1 | - | 511145.12.peg.1135_org1 | -
Acetyl Coenzyme A Acp Transacylase | acyl carrier protein + Acetyl-CoA ⇌ Acetyl-ACP + CoA | c org1 | - | 511145.12.peg.1134_org1 and 511145.12.peg.1138_org1 | -
Butyrobetainyl-CoA conversion to crotonobetainyl-CoA | gamma-butyrobetainyl-CoA + NAD+ ⇌ crotonobetainyl-CoA + H+ + NADH | c org1 | - | - | -
crotonobetainyl-CoA: carnitine CoA transferase | L-Carnitine + crotonobetainyl-CoA ⇌ L-Carnitinyl-CoA + crotonobetaine | c org1 | - | 511145.12.peg.37_org1 | -
gamma-butyrobetainyl-CoA: carnitine CoA transferase | gamma-butyrobetainyl-CoA + L-Carnitine ⇌ L-Carnitinyl-CoA + gamma-butyrobetaine | c org1 | - | - | -
Acetyl Coenzyme A Acp Transacylase | acyl carrier protein + Acetyl-CoA ⇌ Acetyl-ACP + CoA | c org2 | - | (644042.15.peg.1439_org2 or 644042.15.peg.536_org2) and 644042.15.peg.1443_org2 | -
Malonyl Coenzyme A-Acp Transacylase | acyl carrier protein + Malonyl-CoA ⇌ CoA + Malonyl-[acyl-carrier protein] | c org2 | - | 644042.15.peg.1441_org2 | -